One subsystem of AGORA2 Staphylococcus aureus M1578, a genome-scale metabolic model of Staphylococcus aureus M1578, version 2.01: 23 reactions and 14 genes.

- 2 ATP + L-glutamine + H2O + Bicarbonate → 2 ADP + Carbamoyl phosphate + L-glutamate + 2 H+ + phosphate in the cytosol. Carbamoyl-Phosphate Synthase (Glutamine-Hydrolysing) (EC 6.3.5.5), encoded by 1158506.3.1105_4.peg or 1158506.3.1106_1.peg. Rhea 18636; KEGG R00575; MetaNetX MNXR96485.
- L-aspartate + Carbamoyl phosphate → N-Carbamoyl-L-aspartate + H+ + phosphate in the cytosol. aspartate carbamoyltransferase (EC 2.1.3.2), encoded by 1158506.3.1103_5.peg. Rhea 20016; KEGG R01397; MetaNetX MNXR96080.
- (S)-dihydroorotate + H2O ⇌ N-Carbamoyl-L-aspartate + H+ in the cytosol. Dihydroorotase (EC 3.5.2.3), encoded by 1158506.3.1104_6.peg. Rhea 24299; KEGG R01993; MetaNetX MNXR97428.
- ATP + L-glutamine + H2O + UTP → ADP + CTP + L-glutamate + 2 H+ + phosphate in the cytosol. CTP Synthase (Glutamine) (EC 6.3.4.2), encoded by 1158506.3.2037_19.peg. Rhea 26429; KEGG R00573; MetaNetX MNXR96945.
- (S)-dihydroorotate + Ubiquinone-8 → Orotate + Ubiquinol-8 in the cytosol. dihydoorotic acid dehydrogenase (quinone8) (EC 1.3.5.2), encoded by 1158506.3.2495_12.peg. MetaNetX MNXR68704.
- Orotate + 5-Phospho-alpha-D-ribose 1-diphosphate → Orotidine 5-phosphate + Diphosphate in the cytosol. Orotidine-5-phosphate pyrophosphate phosphoribosyltransferase (EC 2.4.2.10), encoded by 1158506.3.1108_13.peg. MetaNetX MNXR69599.
- H+ + Orotidine 5-phosphate → CO2 + UMP in the cytosol. Orotidine-5-Phosphate Decarboxylase (EC 4.1.1.23), encoded by 1158506.3.1107_14.peg. Rhea 11599; KEGG R00965; MetaNetX MNXR102190.
- (S)-dihydroorotate + Menaquinone 8 → Menaquinol 8 + Orotate in the cytosol. dihydroorotic acid (menaquinone-8) (EC 1.3.5.2), encoded by 1158506.3.2495_12.peg. MetaNetX MNXR26702.
- ATP + Uridine → ADP + H+ + UMP in the cytosol. Uridine Kinase (ATP:Uridine) (EC 2.7.1.213, 2.7.1.48), encoded by UES_RS11705. KEGG R00964; MetaNetX MNXR105162.
- Cytidine + dCTP → CMP + dCDP + H+ in the cytosol. cytidine kinase (dCTP:Cytidine) (EC 2.7.1.48), encoded by UES_RS11705. MetaNetX MNXR73903.
- Cytidine + dUTP → CMP + dUDP + H+ in the cytosol. cytidine kinase (dUTP:Cytidine) (EC 2.7.1.48), encoded by UES_RS11705. MetaNetX MNXR73904.
- Cytidine + dATP → CMP + dADP + H+ in the cytosol. cytidine kinase (dATP:Cytidine) (EC 2.7.1.48), encoded by UES_RS11705. MetaNetX MNXR59265.
- Cytidine + dGTP → CMP + dGDP + H+ in the cytosol. cytidine kinase (dGTP:Cytidine) (EC 2.7.1.48), encoded by UES_RS11705. MetaNetX MNXR73843.
- Cytidine + dTTP → CMP + dTDP + H+ in the cytosol. cytidine kinase (dTTP:Cytidine) (EC 2.7.1.48), encoded by UES_RS11705. MetaNetX MNXR73844.
- GTP + Uridine → GDP + H+ + UMP in the cytosol. uridine kinase (GTP:Uridine) (EC 2.7.1.48), encoded by UES_RS11705. KEGG R00968; MetaNetX MNXR105163.
- ITP(3-) + Uridine → H+ + IDP(3-) + UMP in the cytosol. uridine kinase (ITP:Uridine) (EC 2.7.1.48), encoded by UES_RS11705. KEGG R00970; MetaNetX MNXR105164.
- Uridine + UTP → H+ + UDP + UMP in the cytosol. uridine kinase (UTP:Uridine) (EC 2.7.1.48), encoded by UES_RS11705. MetaNetX MNXR73712.
- dCTP + Uridine → dCDP + H+ + UMP in the cytosol. uridine kinase (dCTP:Uridine) (EC 2.7.1.48), encoded by UES_RS11705. MetaNetX MNXR73895.
- dUTP + Uridine → dUDP + H+ + UMP in the cytosol. uridine kinase (dUTP:Uridine) (EC 2.7.1.48), encoded by UES_RS11705. MetaNetX MNXR73896.
- dATP + Uridine → dADP + H+ + UMP in the cytosol. uridine kinase (dATP:Uridine) (EC 2.7.1.48), encoded by UES_RS11705. MetaNetX MNXR59266.
- dGTP + Uridine → dGDP + H+ + UMP in the cytosol. uridine kinase (dGTP:Uridine) (EC 2.7.1.48), encoded by UES_RS11705. MetaNetX MNXR73814.
- dTTP + Uridine → dTDP + H+ + UMP in the cytosol. uridine kinase (dTTP:Uridine) (EC 2.7.1.48), encoded by UES_RS11705. MetaNetX MNXR73845.
- alpha-D-Ribose 5-phosphate + uracil ⇌ H2O + Pseudouridine 5-phosphate in the cytosol. yUMP synthetase (EC 4.2.1.70), encoded by (UES_RS10030 and UES_RS14830) or (UES_RS11125 and UES_RS12385 and unknown genes and UES_RS09655). MetaNetX MNXR70083.

Genes: 1158506.3.1103_5.peg, 1158506.3.1105_4.peg, 1158506.3.1106_1.peg, 1158506.3.2037_19.peg, 1158506.3.2495_12.peg, 1158506.3.1104_6.peg, 1158506.3.1107_14.peg, 1158506.3.1108_13.peg, UES_RS11705, UES_RS10030, UES_RS14830, UES_RS11125, UES_RS12385, UES_RS09655

Subsystem: Pyrimidine synthesis